One subsystem of Lactobacillus plantarum strain NL42 (Tjmoutinho/Lactobacillus), a genome-scale metabolic model of Lactiplantibacillus plantarum: 10 reactions and 14 genes.
The model file names no subsystems; reactions are grouped by the subsystem or pathway that their identifiers have in BiGG, VMH, KEGG or MetaCyc, so a group may be only a fragment of its pathway.

1. Nicotinamide amidohydrolase, EC 3.5.1.19, 3.5.1.4
   H2O + Nicotinamide -> NH3 + Niacin  (cytosol)
   Genes: 1590_._146_._peg_._1541 or 1590_._146_._peg_._2249

2. Nicotinate D-ribonucleotide:diphosphate phosphoribosyltransferase, EC 2.4.2.11
   PPi + Nicotinate ribonucleotide <-> PRPP + Niacin  (cytosol)
   Genes: 1590_._146_._peg_._1540 or 1590_._146_._peg_._2379 or 1590_._146_._peg_._467

3. Nicotinate-nucleotide:pyrophosphate phosphoribosyltransferase (carboxylating), EC 2.4.2.19
   H+ + PRPP + Quinolinate -> CO2 + PPi + Nicotinate ribonucleotide  (cytosol)
   Genes: 1590_._146_._peg_._3319 or 1590_._146_._peg_._911

4. ATP:nicotinamide-nucleotide adenylyltransferase, EC 2.7.7.1, 2.7.7.18
   ATP + Nicotinate ribonucleotide <-> PPi + Deamido-NAD  (cytosol)
   Genes: 1590_._146_._peg_._1273 or 1590_._146_._peg_._1273

5. deamido-NAD+:ammonia ligase (AMP-forming), EC 6.3.1.5, 6.3.5.1
   ATP + NH3 + Deamido-NAD -> NAD + PPi + AMP + 2 H+  (cytosol)
   Genes: 1590_._146_._peg_._468

6. ATP:N-ribosylnicotinamide 5'-phosphotransferase, EC 2.7.1.22
   ATP + N-Ribosylnicotinamide <-> ADP + H+ + Nicotinamide ribonucleotide  (cytosol)
   Genes: 1590_._146_._peg_._1728 or 1590_._146_._peg_._671

7. ATP:nicotinamide-nucleotide adenylyltransferase, EC 2.7.7.1, 2.7.7.18
   ATP + Nicotinamide ribonucleotide <-> NAD + PPi  (cytosol)
   Genes: 1590_._146_._peg_._1273

8. ATP:NAD+ 2'-phosphotransferase, EC 2.7.1.23
   ATP + NAD <-> NADP + ADP + H+  (cytosol)
   Genes: 1590_._146_._peg_._1915

9. L-aspartate:oxygen oxidoreductase, EC 1.4.3.16
   O2 + L-Aspartate -> H2O2 + H+ + Iminoaspartate  (cytosol)
   Genes: 1590_._146_._peg_._1109

10. glycerone phosphate:iminosuccinate alkyltransferase (cyclizing), EC 2.5.1.72
   Glycerone-phosphate + Iminoaspartate -> 2 H2O + Phosphate + Quinolinate  (cytosol)
   Genes: 1590_._146_._peg_._1108

Genes: 1590_._146_._peg_._1108, 1590_._146_._peg_._3319, 1590_._146_._peg_._911, 1590_._146_._peg_._1541, 1590_._146_._peg_._2249, 1590_._146_._peg_._1273, 1590_._146_._peg_._1540, 1590_._146_._peg_._2379, 1590_._146_._peg_._467, 1590_._146_._peg_._1728, 1590_._146_._peg_._671, 1590_._146_._peg_._1915, 1590_._146_._peg_._1109, 1590_._146_._peg_._468

Subsystem: Nicotinate and nicotinamide metabolism